# Fatty acid metabolism - Psychrobacillus glaciei
KEGG pathway psyo01212
Organism: Psychrobacillus glaciei (Prokaryotes > Bacteria > Bacilli > Psychrobacillus)
Genes are placed on KEGG's reference pathway by orthology. The organism may not use every step.
Class: Pathway map

[Fatty acid biosynthesis, elongation (module M00083, complete in this genome)]
Step 1: Acetyl-[acyl-carrier protein] + Malonyl-[acyl-carrier protein] => Acetoacetyl-[acp]. Acetyl-[acyl-carrier protein] + Malonyl-[acyl-carrier protein] <=> Acetoacetyl-[acp] + CO2 + Acyl-carrier protein (R04355, EC 2.3.1.179). Catalysed by 3-oxoacyl-[acyl-carrier-protein] synthase II: fabF (PB01_02135), fabF (PB01_05045).
Step 2: Acetoacetyl-[acp] => (3R)-3-Hydroxybutanoyl-[acyl-carrier protein]. (3R)-3-Hydroxybutanoyl-[acyl-carrier protein] + NADP+ <=> Acetoacetyl-[acp] + NADPH + H+ (R04533, EC 1.1.1.100). Catalysed by 3-oxoacyl-[acyl-carrier protein] reductase: PB01_04345, PB01_04875, fabG (PB01_06495), PB01_06980, PB01_09715, PB01_15005, PB01_17295.
Step 3: (3R)-3-Hydroxybutanoyl-[acyl-carrier protein] => But-2-enoyl-[acyl-carrier protein]. (3R)-3-Hydroxybutanoyl-[acyl-carrier protein] <=> But-2-enoyl-[acyl-carrier protein] + H2O (R04428, EC 4.2.1.59). Catalysed by 3-hydroxyacyl-[acyl-carrier-protein] dehydratase: fabZ (PB01_03490), fabZ (PB01_11070).
Step 4: But-2-enoyl-[acyl-carrier protein] => Butyryl-[acp]. Butyryl-[acp] + NAD+ <=> But-2-enoyl-[acyl-carrier protein] + NADH + H+ (R04429, EC 1.3.1.9). Catalysed by enoyl-[acyl-carrier protein] reductase I: fabI (PB01_18655); enoyl-[acyl-carrier protein] reductase II: PB01_19095. Alternatively: Butyryl-[acp] + NADP+ <=> But-2-enoyl-[acyl-carrier protein] + NADPH + H+ (R04430, EC 1.3.1.10, 1.3.1.104). Catalysed by enoyl-[acyl-carrier protein] reductase I: fabI; enoyl-[acyl-carrier protein] reductase III: fabL (PB01_15925).
Step 5: Butyryl-[acp] + Malonyl-[acyl-carrier protein] => 3-Oxohexanoyl-[acp]. Butyryl-[acp] + Malonyl-[acyl-carrier protein] <=> 3-Oxohexanoyl-[acp] + CO2 + Acyl-carrier protein (R04952, EC 2.3.1.179). Catalysed by 3-oxoacyl-[acyl-carrier-protein] synthase II: fabF.
Step 6: 3-Oxohexanoyl-[acp] => (3R)-3-Hydroxyhexanoyl-[acyl-carrier protein]. (3R)-3-Hydroxyhexanoyl-[acyl-carrier protein] + NADP+ <=> 3-Oxohexanoyl-[acp] + NADPH + H+ (R04953, EC 1.1.1.100). Catalysed by 3-oxoacyl-[acyl-carrier protein] reductase: PB01_04345, PB01_04875, fabG, PB01_06980, PB01_09715, PB01_15005, PB01_17295.
Step 7: (3R)-3-Hydroxyhexanoyl-[acyl-carrier protein] => trans-Hex-2-enoyl-[acp]. (3R)-3-Hydroxyhexanoyl-[acyl-carrier protein] <=> trans-Hex-2-enoyl-[acp] + H2O (R04954, EC 4.2.1.59). Catalysed by 3-hydroxyacyl-[acyl-carrier-protein] dehydratase: fabZ.
Step 8: trans-Hex-2-enoyl-[acp] => Hexanoyl-[acp]. Hexanoyl-[acp] + NAD+ <=> trans-Hex-2-enoyl-[acp] + NADH + H+ (R04955, EC 1.3.1.9). Catalysed by enoyl-[acyl-carrier protein] reductase I: fabI; enoyl-[acyl-carrier protein] reductase II: PB01_19095. Alternatively: Hexanoyl-[acp] + NADP+ <=> trans-Hex-2-enoyl-[acp] + NADPH + H+ (R04956, EC 1.3.1.10, 1.3.1.104). Catalysed by enoyl-[acyl-carrier protein] reductase I: fabI; enoyl-[acyl-carrier protein] reductase III: fabL.
Step 9: Hexanoyl-[acp] + Malonyl-[acyl-carrier protein] => 3-Oxooctanoyl-[acp]. Hexanoyl-[acp] + Malonyl-[acyl-carrier protein] <=> 3-Oxooctanoyl-[acp] + CO2 + Acyl-carrier protein (R04957, EC 2.3.1.179). Catalysed by 3-oxoacyl-[acyl-carrier-protein] synthase II: fabF.
Step 10: 3-Oxooctanoyl-[acp] => (3R)-3-Hydroxyoctanoyl-[acyl-carrier protein]. (3R)-3-Hydroxyoctanoyl-[acyl-carrier protein] + NADP+ <=> 3-Oxooctanoyl-[acp] + NADPH + H+ (R04536, EC 1.1.1.100). Catalysed by 3-oxoacyl-[acyl-carrier protein] reductase: PB01_04345, PB01_04875, fabG, PB01_06980, PB01_09715, PB01_15005, PB01_17295.
Step 11: (3R)-3-Hydroxyoctanoyl-[acyl-carrier protein] => trans-Oct-2-enoyl-[acp]. (3R)-3-Hydroxyoctanoyl-[acyl-carrier protein] <=> trans-Oct-2-enoyl-[acp] + H2O (R04537, EC 4.2.1.59). Catalysed by 3-hydroxyacyl-[acyl-carrier-protein] dehydratase: fabZ.
Step 12: trans-Oct-2-enoyl-[acp] => Octanoyl-[acp]. Octanoyl-[acp] + NAD+ <=> trans-Oct-2-enoyl-[acp] + NADH + H+ (R04958, EC 1.3.1.9). Catalysed by enoyl-[acyl-carrier protein] reductase I: fabI; enoyl-[acyl-carrier protein] reductase II: PB01_19095. Alternatively: Octanoyl-[acp] + NADP+ <=> trans-Oct-2-enoyl-[acp] + NADPH + H+ (R04959, EC 1.3.1.10, 1.3.1.104). Catalysed by enoyl-[acyl-carrier protein] reductase I: fabI; enoyl-[acyl-carrier protein] reductase III: fabL.
Step 13: Octanoyl-[acp] + Malonyl-[acyl-carrier protein] => 3-Oxodecanoyl-[acp]. Octanoyl-[acp] + Malonyl-[acyl-carrier protein] <=> 3-Oxodecanoyl-[acp] + CO2 + Acyl-carrier protein (R04960, EC 2.3.1.179). Catalysed by 3-oxoacyl-[acyl-carrier-protein] synthase II: fabF.
Step 14: 3-Oxodecanoyl-[acp] => (3R)-3-Hydroxydecanoyl-[acyl-carrier protein]. (3R)-3-Hydroxydecanoyl-[acyl-carrier protein] + NADP+ <=> 3-Oxodecanoyl-[acp] + NADPH (R04534, EC 1.1.1.100). Catalysed by 3-oxoacyl-[acyl-carrier protein] reductase: PB01_04345, PB01_04875, fabG, PB01_06980, PB01_09715, PB01_15005, PB01_17295.
Step 15: (3R)-3-Hydroxydecanoyl-[acyl-carrier protein] => trans-Dec-2-enoyl-[acp]. (3R)-3-Hydroxydecanoyl-[acyl-carrier protein] <=> trans-Dec-2-enoyl-[acp] + H2O (R04535, EC 4.2.1.59). Catalysed by 3-hydroxyacyl-[acyl-carrier-protein] dehydratase: fabZ.
Step 16: trans-Dec-2-enoyl-[acp] => Decanoyl-[acp]. Decanoyl-[acp] + NAD+ <=> trans-Dec-2-enoyl-[acp] + NADH + H+ (R04961, EC 1.3.1.9). Catalysed by enoyl-[acyl-carrier protein] reductase I: fabI; enoyl-[acyl-carrier protein] reductase II: PB01_19095. Alternatively: Decanoyl-[acp] + NADP+ <=> trans-Dec-2-enoyl-[acp] + NADPH + H+ (R04962, EC 1.3.1.10, 1.3.1.104). Catalysed by enoyl-[acyl-carrier protein] reductase I: fabI; enoyl-[acyl-carrier protein] reductase III: fabL.
Step 17: Decanoyl-[acp] + Malonyl-[acyl-carrier protein] => 3-Oxododecanoyl-[acp]. Decanoyl-[acp] + Malonyl-[acyl-carrier protein] <=> 3-Oxododecanoyl-[acp] + CO2 + Acyl-carrier protein (R04963, EC 2.3.1.179). Catalysed by 3-oxoacyl-[acyl-carrier-protein] synthase II: fabF.
Step 18: 3-Oxododecanoyl-[acp] => (3R)-3-Hydroxydodecanoyl-[acyl-carrier protein]. (3R)-3-Hydroxydodecanoyl-[acyl-carrier protein] + NADP+ <=> 3-Oxododecanoyl-[acp] + NADPH + H+ (R04964, EC 1.1.1.100). Catalysed by 3-oxoacyl-[acyl-carrier protein] reductase: PB01_04345, PB01_04875, fabG, PB01_06980, PB01_09715, PB01_15005, PB01_17295.
Step 19: (3R)-3-Hydroxydodecanoyl-[acyl-carrier protein] => trans-Dodec-2-enoyl-[acp]. (3R)-3-Hydroxydodecanoyl-[acyl-carrier protein] <=> trans-Dodec-2-enoyl-[acp] + H2O (R04965, EC 4.2.1.59). Catalysed by 3-hydroxyacyl-[acyl-carrier-protein] dehydratase: fabZ.
Step 20: trans-Dodec-2-enoyl-[acp] => Dodecanoyl-[acyl-carrier protein]. Dodecanoyl-[acyl-carrier protein] + NAD+ <=> trans-Dodec-2-enoyl-[acp] + NADH + H+ (R04724, EC 1.3.1.9). Catalysed by enoyl-[acyl-carrier protein] reductase I: fabI; enoyl-[acyl-carrier protein] reductase II: PB01_19095. Alternatively: Dodecanoyl-[acyl-carrier protein] + NADP+ <=> trans-Dodec-2-enoyl-[acp] + NADPH + H+ (R04725, EC 1.3.1.10, 1.3.1.104). Catalysed by enoyl-[acyl-carrier protein] reductase I: fabI; enoyl-[acyl-carrier protein] reductase III: fabL.
Step 21: Dodecanoyl-[acyl-carrier protein] + Malonyl-[acyl-carrier protein] => 3-Oxotetradecanoyl-[acp]. Dodecanoyl-[acyl-carrier protein] + Malonyl-[acyl-carrier protein] <=> 3-Oxotetradecanoyl-[acp] + CO2 + Acyl-carrier protein (R04726, EC 2.3.1.179). Catalysed by 3-oxoacyl-[acyl-carrier-protein] synthase II: fabF.
Step 22: 3-Oxotetradecanoyl-[acp] => (3R)-3-Hydroxytetradecanoyl-[acyl-carrier protein]. (3R)-3-Hydroxytetradecanoyl-[acyl-carrier protein] + NADP+ <=> 3-Oxotetradecanoyl-[acp] + NADPH + H+ (R04566, EC 1.1.1.100). Catalysed by 3-oxoacyl-[acyl-carrier protein] reductase: PB01_04345, PB01_04875, fabG, PB01_06980, PB01_09715, PB01_15005, PB01_17295.
Step 23: (3R)-3-Hydroxytetradecanoyl-[acyl-carrier protein] => trans-Tetradec-2-enoyl-[acp]. (3R)-3-Hydroxytetradecanoyl-[acyl-carrier protein] <=> trans-Tetradec-2-enoyl-[acp] + H2O (R04568, EC 4.2.1.59). Catalysed by 3-hydroxyacyl-[acyl-carrier-protein] dehydratase: fabZ.
Step 24: trans-Tetradec-2-enoyl-[acp] => Tetradecanoyl-[acp]. Tetradecanoyl-[acp] + NAD+ <=> trans-Tetradec-2-enoyl-[acp] + NADH + H+ (R04966, EC 1.3.1.9). Catalysed by enoyl-[acyl-carrier protein] reductase I: fabI; enoyl-[acyl-carrier protein] reductase II: PB01_19095. Alternatively: Tetradecanoyl-[acp] + NADP+ <=> trans-Tetradec-2-enoyl-[acp] + NADPH + H+ (R04967, EC 1.3.1.10, 1.3.1.104). Catalysed by enoyl-[acyl-carrier protein] reductase I: fabI; enoyl-[acyl-carrier protein] reductase III: fabL.
Step 25: Tetradecanoyl-[acp] + Malonyl-[acyl-carrier protein] => 3-Oxohexadecanoyl-[acp]. Tetradecanoyl-[acp] + Malonyl-[acyl-carrier protein] <=> 3-Oxohexadecanoyl-[acp] + CO2 + Acyl-carrier protein (R04968, EC 2.3.1.179). Catalysed by 3-oxoacyl-[acyl-carrier-protein] synthase II: fabF.
Step 26: 3-Oxohexadecanoyl-[acp] => (3R)-3-Hydroxypalmitoyl-[acyl-carrier protein]. (3R)-3-Hydroxypalmitoyl-[acyl-carrier protein] + NADP+ <=> 3-Oxohexadecanoyl-[acp] + NADPH + H+ (R04543, EC 1.1.1.100). Catalysed by 3-oxoacyl-[acyl-carrier protein] reductase: PB01_04345, PB01_04875, fabG, PB01_06980, PB01_09715, PB01_15005, PB01_17295.
Step 27: (3R)-3-Hydroxypalmitoyl-[acyl-carrier protein] => trans-Hexadec-2-enoyl-[acp]. (3R)-3-Hydroxypalmitoyl-[acyl-carrier protein] <=> trans-Hexadec-2-enoyl-[acp] + H2O (R04544, EC 4.2.1.59). Catalysed by 3-hydroxyacyl-[acyl-carrier-protein] dehydratase: fabZ.
Step 28: trans-Hexadec-2-enoyl-[acp] => Hexadecanoyl-[acp]. Hexadecanoyl-[acp] + NAD+ <=> trans-Hexadec-2-enoyl-[acp] + NADH + H+ (R04969, EC 1.3.1.9). Catalysed by enoyl-[acyl-carrier protein] reductase I: fabI; enoyl-[acyl-carrier protein] reductase II: PB01_19095. Alternatively: Hexadecanoyl-[acp] + NADP+ <=> trans-Hexadec-2-enoyl-[acp] + NADPH + H+ (R04970, EC 1.3.1.10, 1.3.1.104). Catalysed by enoyl-[acyl-carrier protein] reductase I: fabI; enoyl-[acyl-carrier protein] reductase III: fabL.

[beta-Oxidation (module M00087, complete in this genome)]
Step 1: Palmitoyl-CoA => trans-Hexadec-2-enoyl-CoA. Palmitoyl-CoA + FAD <=> trans-Hexadec-2-enoyl-CoA + FADH2 (R01279, EC 1.3.8.7). Catalysed by acyl-CoA dehydrogenase: PB01_02545.
Step 2: trans-Hexadec-2-enoyl-CoA <=> (S)-3-Hydroxyhexadecanoyl-CoA. (S)-3-Hydroxyhexadecanoyl-CoA <=> trans-Hexadec-2-enoyl-CoA + H2O (R04738, EC 4.2.1.17). Catalysed by enoyl-CoA hydratase: PB01_19140; enoyl-CoA hydratase: PB01_12720.
Step 3: (S)-3-Hydroxyhexadecanoyl-CoA <=> 3-Oxopalmitoyl-CoA. (S)-3-Hydroxyhexadecanoyl-CoA + NAD+ <=> 3-Oxopalmitoyl-CoA + NADH + H+ (R04737, EC 1.1.1.35). Catalysed by 3-hydroxyacyl-CoA dehydrogenase: PB01_14005.
Step 4: 3-Oxopalmitoyl-CoA <=> Tetradecanoyl-CoA + Acetyl-CoA. Tetradecanoyl-CoA + Acetyl-CoA <=> CoA + 3-Oxopalmitoyl-CoA (R03991, EC 2.3.1.16). Catalysed by acetyl-CoA acyltransferase: PB01_14000.
Step 5: Tetradecanoyl-CoA => trans-Tetradec-2-enoyl-CoA. Tetradecanoyl-CoA + FAD <=> trans-Tetradec-2-enoyl-CoA + FADH2 (R03990, EC 1.3.8.7). Catalysed by acyl-CoA dehydrogenase: PB01_02545.
Step 6: trans-Tetradec-2-enoyl-CoA <=> (S)-3-Hydroxytetradecanoyl-CoA. (S)-3-Hydroxytetradecanoyl-CoA <=> trans-Tetradec-2-enoyl-CoA + H2O (R04740, EC 4.2.1.17). Catalysed by enoyl-CoA hydratase: PB01_19140; enoyl-CoA hydratase: PB01_12720.
Step 7: (S)-3-Hydroxytetradecanoyl-CoA <=> 3-Oxotetradecanoyl-CoA. (S)-3-Hydroxytetradecanoyl-CoA + NAD+ <=> 3-Oxotetradecanoyl-CoA + NADH (R04739, EC 1.1.1.35). Catalysed by 3-hydroxyacyl-CoA dehydrogenase: PB01_14005.
Step 8: 3-Oxotetradecanoyl-CoA <=> Lauroyl-CoA + Acetyl-CoA. Lauroyl-CoA + Acetyl-CoA <=> CoA + 3-Oxotetradecanoyl-CoA (R03858, EC 2.3.1.16). Catalysed by acetyl-CoA acyltransferase: PB01_14000.
Step 9: Lauroyl-CoA => 2-trans-Dodecenoyl-CoA. Lauroyl-CoA + FAD <=> 2-trans-Dodecenoyl-CoA + FADH2 (R03857, EC 1.3.8.7). Catalysed by acyl-CoA dehydrogenase: PB01_02545.
Step 10: 2-trans-Dodecenoyl-CoA <=> (S)-3-Hydroxydodecanoyl-CoA. (S)-3-Hydroxydodecanoyl-CoA <=> 2-trans-Dodecenoyl-CoA + H2O (R04170, EC 4.2.1.17). Catalysed by enoyl-CoA hydratase: PB01_19140; enoyl-CoA hydratase: PB01_12720.
Step 11: (S)-3-Hydroxydodecanoyl-CoA <=> 3-Oxododecanoyl-CoA. (S)-3-Hydroxydodecanoyl-CoA + NAD+ <=> 3-Oxododecanoyl-CoA + NADH + H+ (R04741, EC 1.1.1.35). Catalysed by 3-hydroxyacyl-CoA dehydrogenase: PB01_14005.
Step 12: 3-Oxododecanoyl-CoA <=> Decanoyl-CoA + Acetyl-CoA. Decanoyl-CoA + Acetyl-CoA <=> CoA + 3-Oxododecanoyl-CoA (R04742, EC 2.3.1.16). Catalysed by acetyl-CoA acyltransferase: PB01_14000.
Step 13: Decanoyl-CoA => trans-Dec-2-enoyl-CoA. Decanoyl-CoA + FAD <=> trans-Dec-2-enoyl-CoA + FADH2 (R04754, EC 1.3.8.7). Catalysed by acyl-CoA dehydrogenase: PB01_02545.
Step 14: trans-Dec-2-enoyl-CoA <=> (S)-Hydroxydecanoyl-CoA. (S)-Hydroxydecanoyl-CoA <=> trans-Dec-2-enoyl-CoA + H2O (R04744, EC 4.2.1.17). Catalysed by enoyl-CoA hydratase: PB01_19140; enoyl-CoA hydratase: PB01_12720.
Step 15: (S)-Hydroxydecanoyl-CoA <=> 3-Oxodecanoyl-CoA. (S)-Hydroxydecanoyl-CoA + NAD+ <=> 3-Oxodecanoyl-CoA + NADH + H+ (R04743, EC 1.1.1.35). Catalysed by 3-hydroxyacyl-CoA dehydrogenase: PB01_14005.
Step 16: 3-Oxodecanoyl-CoA <=> Octanoyl-CoA + Acetyl-CoA. Octanoyl-CoA + Acetyl-CoA <=> CoA + 3-Oxodecanoyl-CoA (R03778, EC 2.3.1.16). Catalysed by acetyl-CoA acyltransferase: PB01_14000.
Step 17: Octanoyl-CoA => trans-Oct-2-enoyl-CoA. Octanoyl-CoA + FAD <=> trans-Oct-2-enoyl-CoA + FADH2 (R03777, EC 1.3.8.7). Catalysed by acyl-CoA dehydrogenase: PB01_02545.
Step 18: trans-Oct-2-enoyl-CoA <=> (S)-3-Hydroxyoctanoyl-CoA. (S)-3-Hydroxyoctanoyl-CoA <=> trans-Oct-2-enoyl-CoA + H2O (R04746, EC 4.2.1.17). Catalysed by enoyl-CoA hydratase: PB01_19140; enoyl-CoA hydratase: PB01_12720.
Step 19: (S)-3-Hydroxyoctanoyl-CoA <=> 3-Oxooctanoyl-CoA. (S)-3-Hydroxyoctanoyl-CoA + NAD+ <=> 3-Oxooctanoyl-CoA + NADH + H+ (R04745, EC 1.1.1.35). Catalysed by 3-hydroxyacyl-CoA dehydrogenase: PB01_14005.
Step 20: 3-Oxooctanoyl-CoA <=> Hexanoyl-CoA + Acetyl-CoA. Hexanoyl-CoA + Acetyl-CoA <=> CoA + 3-Oxooctanoyl-CoA (R04747, EC 2.3.1.16). Catalysed by acetyl-CoA acyltransferase: PB01_14000.
Step 21: Hexanoyl-CoA => trans-Hex-2-enoyl-CoA. Hexanoyl-CoA + FAD <=> trans-Hex-2-enoyl-CoA + FADH2 (R04751, EC 1.3.8.1, 1.3.8.7). Catalysed by butyryl-CoA dehydrogenase: PB01_03265; acyl-CoA dehydrogenase: PB01_02545.
Step 22: trans-Hex-2-enoyl-CoA <=> (S)-Hydroxyhexanoyl-CoA. (S)-Hydroxyhexanoyl-CoA <=> trans-Hex-2-enoyl-CoA + H2O (R04749, EC 4.2.1.17). Catalysed by enoyl-CoA hydratase: PB01_19140.
Step 23: (S)-Hydroxyhexanoyl-CoA <=> 3-Oxohexanoyl-CoA. (S)-Hydroxyhexanoyl-CoA + NAD+ <=> 3-Oxohexanoyl-CoA + NADH + H+ (R04748, EC 1.1.1.35). Catalysed by 3-hydroxyacyl-CoA dehydrogenase: PB01_14005.
Step 24: 3-Oxohexanoyl-CoA <=> Butanoyl-CoA + Acetyl-CoA. Acetyl-CoA + Butanoyl-CoA <=> CoA + 3-Oxohexanoyl-CoA (R01177, EC 2.3.1.16, 2.3.1.9). Catalysed by acetyl-CoA C-acetyltransferase: PB01_00940, PB01_03250, PB01_07240, PB01_17270; acetyl-CoA acyltransferase: PB01_14000.
Step 25: Butanoyl-CoA <=> Crotonoyl-CoA. Butanoyl-CoA + FAD <=> FADH2 + Crotonoyl-CoA (R01175, EC 1.3.8.1, 1.3.8.7). Catalysed by butyryl-CoA dehydrogenase: PB01_03265; acyl-CoA dehydrogenase: PB01_02545.
Step 26: Crotonoyl-CoA <=> (S)-3-Hydroxybutanoyl-CoA. (S)-3-Hydroxybutanoyl-CoA <=> Crotonoyl-CoA + H2O (R03026, EC 4.2.1.17). Catalysed by enoyl-CoA hydratase: PB01_19140; enoyl-CoA hydratase: PB01_12720.
Step 27: (S)-3-Hydroxybutanoyl-CoA <=> Acetoacetyl-CoA. (S)-3-Hydroxybutanoyl-CoA + NAD+ <=> Acetoacetyl-CoA + NADH + H+ (R01975, EC 1.1.1.35). Catalysed by 3-hydroxyacyl-CoA dehydrogenase: PB01_14005.
Step 28: Acetoacetyl-CoA <=> Acetyl-CoA. 2 Acetyl-CoA <=> CoA + Acetoacetyl-CoA (R00238, EC 2.3.1.16, 2.3.1.9). Catalysed by acetyl-CoA C-acetyltransferase: PB01_00940, PB01_03250, PB01_07240, PB01_17270; acetyl-CoA acyltransferase: PB01_14000.

[Fatty acid biosynthesis, initiation (module M00082, complete in this genome)]
Step 1: Acetyl-CoA => Malonyl-CoA. ATP + Acetyl-CoA + HCO3- <=> ADP + Orthophosphate + Malonyl-CoA (R00742, EC 6.4.1.2). Catalysed by acetyl-CoA carboxylase, biotin carboxylase subunit: PB01_05760, accC (PB01_11550); acetyl-CoA carboxylase carboxyl transferase subunit alpha: accA (PB01_13055); acetyl-CoA carboxylase carboxyl transferase subunit beta: PB01_13060; acetyl-CoA carboxylase biotin carboxyl carrier protein: PB01_05765, accB (PB01_11555).
Step 2: Malonyl-CoA => Malonyl-[acyl-carrier protein]. Malonyl-CoA + Acyl-carrier protein <=> CoA + Malonyl-[acyl-carrier protein] (R01626, EC 2.3.1.39). Catalysed by [acyl-carrier-protein] S-malonyltransferase: fabD (PB01_06490).
Step 3: From the substrate of step 1: Acetyl-CoA => Acetyl-[acyl-carrier protein]. Reaction R01624. No gene is listed for this step.
Step 4: Acetyl-[acyl-carrier protein] + Malonyl-[acyl-carrier protein] => Acetoacetyl-[acp]. Reaction R04355 (fabF), as in step 1 of module M00083.
Alternative to steps 3-4: Acetyl-CoA + Malonyl-[acyl-carrier protein] => Acetoacetyl-[acp]. Acetyl-CoA + Malonyl-[acyl-carrier protein] <=> Acetoacetyl-[acp] + CoA + CO2 (R10707, EC 2.3.1.180). Catalysed by 3-oxoacyl-[acyl-carrier-protein] synthase III: PB01_05040, PB01_09725.

[Further reactions]
Hexadecanoic acid => Palmitoyl-CoA. ATP + Hexadecanoic acid + CoA <=> AMP + Palmitoyl-CoA + Diphosphate (R01280, EC 6.2.1.3). Catalysed by long-chain-fatty-acid---CoA ligase: PB01_12730, PB01_15225.
Hexadecanoyl-[acp] => 3-Oxostearoyl-[acp]. Hexadecanoyl-[acp] + Malonyl-[acyl-carrier protein] <=> 3-Oxostearoyl-[acp] + Acyl-carrier protein + CO2 (R07762, EC 2.3.1.179). Catalysed by 3-oxoacyl-[acyl-carrier-protein] synthase II: fabF.
3-Oxostearoyl-[acp] => (3R)-3-Hydroxyoctadecanoyl-[acyl-carrier protein]. 3-Oxostearoyl-[acp] + NADPH + H+ <=> (3R)-3-Hydroxyoctadecanoyl-[acyl-carrier protein] + NADP+ (R07763, EC 1.1.1.100). Catalysed by 3-oxoacyl-[acyl-carrier protein] reductase: PB01_04345, PB01_04875, fabG, PB01_06980, PB01_09715, PB01_15005, PB01_17295.
(3R)-3-Hydroxyoctadecanoyl-[acyl-carrier protein] => (2E)-Octadecenoyl-[acp]. (3R)-3-Hydroxyoctadecanoyl-[acyl-carrier protein] <=> (2E)-Octadecenoyl-[acp] + H2O (R07764, EC 2.3.1.-, 4.2.1.-). Catalysed by 3-hydroxyacyl-[acyl-carrier-protein] dehydratase: fabZ.
(2E)-Octadecenoyl-[acp] => Octadecanoyl-[acyl-carrier protein]. (2E)-Octadecenoyl-[acp] + NADH + H+ <=> Octadecanoyl-[acyl-carrier protein] + NAD+ (R07765, EC 1.3.1.9). Catalysed by enoyl-[acyl-carrier protein] reductase I: fabI; enoyl-[acyl-carrier protein] reductase II: PB01_19095.

[Modules complete in this genome]
beta-Oxidation, acyl-CoA synthesis (M00086)
Fatty acid biosynthesis, initiation (M00082)
Fatty acid biosynthesis, elongation (M00083)
beta-Oxidation (M00087)
